Psychrobacter_sp_A1_bc48_testmultiplegenomes (TheMEMOLab/SalmonMicrobialGenomeAtlas_SMGA): genome-scale metabolic model of an organism or community that the file does not name
File Psychrobacter_sp_A1_bc48_testmultiplegenomes.mat in the GitHub repository TheMEMOLab/SalmonMicrobialGenomeAtlas_SMGA.

The model has 1187 reactions, 1119 metabolites and 791 genes. Metabolites by compartment: cytosol 1030, extracellular space 89.
The model file names no subsystems; reactions are grouped by the subsystem or pathway that their identifiers have in BiGG, VMH, KEGG or MetaCyc, so a group may be only a fragment of its pathway.

Subsystems (reactions, genes):
- Reactions with no subsystem: 316, 219
- Transport: 114, 129
- Exchange/demand reaction: 86, 0
- Purine metabolism: 63, 53
- Fatty acid biosynthesis: 40, 17
- Pyrimidine metabolism: 39, 30
- Glycine, serine and threonine metabolism: 23, 28
- Arginine and proline metabolism: 21, 24
- Porphyrin and chlorophyll metabolism: 21, 15
- Phenylalanine, tyrosine and tryptophan biosynthesis: 19, 18
- Lipopolysaccharide biosynthesis: 18, 13
- Glycolysis / Gluconeogenesis: 16, 22
- Alanine, aspartate and glutamate metabolism: 16, 24
- Nicotinate and nicotinamide metabolism: 15, 19
- Cysteine and methionine metabolism: 15, 15
- Ubiquinone and other terpenoid-quinone biosynthesis: 15, 11
- Histidine metabolism: 14, 17
- Fatty acid elongation: 14, 13
- Pantothenate and CoA biosynthesis: 12, 7
- Fatty Acid Degradation: 12, 19
- Folate biosynthesis: 12, 13
- Lysine biosynthesis: 12, 10
- Citrate cycle (TCA cycle): 11, 11
- Valine, leucine and isoleucine degradation: 11, 16
- Valine, leucine and isoleucine biosynthesis: 11, 9
- Terpenoid backbone biosynthesis: 10, 6
- Riboflavin metabolism: 9, 8
- Pyruvate metabolism: 9, 11
- Propanoate metabolism: 9, 11
- Pentose phosphate pathway: 9, 8
- Vitamin B6 metabolism: 8, 6
- Thiamine metabolism: 8, 5
- One carbon pool by folate: 8, 7
- biotin biosynthesis I: 8, 7
- Phenylalanine metabolism: 7, 16
- Peptidoglycan biosynthesis: 7, 5
- Glyoxylate and dicarboxylate metabolism: 6, 9
- Amino sugar and nucleotide sugar metabolism: 6, 5
- Glutathione metabolism: 6, 8
- Exchange and demand reactions: 5, 0
- Methane metabolism: 5, 6
- Glycerophospholipid metabolism: 5, 5
- Biotin metabolism: 5, 4
- Streptomycin biosynthesis: 5, 2
- molybdenum cofactor biosynthesis: 5, 9
- Nitrogen metabolism: 4, 5
- superpathway of chorismate metabolism: 4, 3
- Lysine degradation: 4, 3
- beta-Alanine metabolism: 4, 7
- D-Glutamine and D-glutamate metabolism: 3, 3
- Synthesis and degradation of ketone bodies: 3, 4
- Glycerolipid metabolism: 3, 8
- Butanoate metabolism: 3, 10
- Benzoate degradation: 3, 4
- Taurine and hypotaurine metabolism: 2, 2
- Pentose and glucuronate interconversions: 2, 3
- Galactose metabolism: 2, 3
- D-Alanine metabolism: 2, 2
- Carbon fixation pathways in prokaryotes: 2, 3
- Sulfur metabolism: 2, 3
- Carbon fixation in photosynthetic organisms: 2, 3
- Inositol phosphate metabolism: 2, 1
- Tyrosine metabolism: 2, 3
- Fructose and mannose metabolism: 2, 3
- adenosylcobalamin biosynthesis II (aerobic): 2, 4
- long-chain fatty acid activation: 2, 5
- Lipoic acid metabolism: 2, 1
- glycerol-3-phosphate to cytochrome bo oxidase electron transfer: 2, 1
- Lipid A-core biosynthesis (E. coli K-12): 2, 0
- aerobic respiration I (cytochrome c): 2, 11
- (aminomethyl)phosphonate degradation: 1, 1
- iron reduction and absorption: 1, 0
- pyruvate fermentation to acetate and lactate I: 1, 3
- pyruvate fermentation to ethanol II: 1, 1
- superoxide radicals degradation: 1, 2
- beta-alanine biosynthesis II: 1, 1
- superpathway of (Kdo)2-lipid A biosynthesis: 1, 1
- sedoheptulose bisphosphate bypass: 1, 0
- L-lysine biosynthesis I: 1, 1
- L-valine degradation I: 1, 1
- phenylmercury acetate degradation: 1, 2
- Aminobenzoate degradation: 1, 2
- Biosynthesis of siderophore group nonribosomal peptides: 1, 2
- Selenocompound metabolism: 1, 1
- Caprolactam degradation: 1, 1
- aminopropanol phosphate biosynthesis II: 1, 1
- Cyanoamino acid metabolism: 1, 1
- Tryptophan metabolism: 1, 0
- rubber biosynthesis: 1, 1
- formaldehyde oxidation II (glutathione-dependent): 1, 1
- Geraniol degradation: 1, 1
- 9-decynoate biosynthesis: 1, 1
- ATP biosynthesis: 1, 9
- superpathway of histidine, purine, and pyrimidine biosynthesis: 1, 1
- sporopollenin precursors biosynthesis: 1, 1
- Biosynthesis of unsaturated fatty acids: 1, 1
- superpathway of methylglyoxal degradation: 1, 1
- superpathway of phospholipid biosynthesis I (bacteria): 1, 1
- thiamine diphosphate biosynthesis I (E. coli): 1, 1
- lipoate biosynthesis and incorporation III (Bacillus): 1, 1
- L-lysine degradation VII: 1, 0
- cytidylyl molybdenum cofactor biosynthesis: 1, 1
- thiazole biosynthesis II (aerobic bacteria): 1, 1
- biotin biosynthesis II: 1, 1
- pyoverdine I biosynthesis: 1, 1
- arsenic detoxification (yeast): 1, 1
- methylerythritol phosphate pathway I: 1, 1
- methanogenesis from H2 and CO2: 1, 1

Biomass reaction GramNegativeBiomass auto biomass: 40.1102 ATP + 35.5403 H2O + 0.00280616 Thiamine diphosphate + 0.00280616 Riboflavin + 0.00280616 Fe2+ + 0.00280616 Iron (Fe3+) + 0.00280616 Nicotinamide adenine dinucleotide + 0.00280616 Nicotinamide adenine dinucleotide phosphate + 0.219088 L-Glutamate + 0.219088 L-Glutamine + 0.00280616 Reduced glutathione + 0.00280616 Coenzyme A + 0.0908319 UTP + 0.00280616 FMN + 0.00280616 Flavin adenine dinucleotide oxidized + 0.00280616 Pyridoxal 5'-phosphate + 0.127801 L-Methionine + 0.00280616 S-Adenosyl-L-methionine + 0.179456 L-Serine + 0.427934 L-Alanine + 0.00280616 Protoheme + 0.135407 GTP + 0.200831 L-Aspartate + 0.00280616 UDP-N-acetyl-D-glucosamine + 0.285438 L-Lysine + 0.200831 L-Asparagine + 0.50987 Glycine + 0.0841036 CTP + 0.00280616 Sulfate + 0.246697 L-Arginine + 0.00280616 Putrescine + 0.184355 L-Proline + 0.0472019 L-Tryptophan + 0.154519 L-Phenylalanine + 0.120677 L-Tyrosine + 0.0761465 L-Cysteine + 0.00280616 5,6,7,8-Tetrahydrofolate + 0.00280616 10-Formyltetrahydrofolate + 0.00280616 5-Methyltetrahydrofolate + 0.211073 L-Threonine + 0.00280616 Biotin + 0.375389 L-Leucine + 0.0182649 DATP + 0.0792636 L-Histidine + 0.352233 L-Valine + 0.00280616 Adenosylcobalamin + 0.0137788 DGTP + 0.0182649 DTTP + 0.241799 L-Isoleucine + 0.0137788 DCTP + 0.00280616 Siroheme + 0.0250106 Undecaprenyl diphosphate + 0.00280616 Zinc + 0.00280616 Spermidine + 0.00280616 Potassium + 0.00280616 ACP + 0.00280616 Calcium + 0.00280616 Copper + 0.00280616 Magnesium + 0.00280616 Manganese + 0.00280616 Chloride + 0.00280616 Co2+ + 0.00280616 Ubiquinone-8 + 0.00280616 Menaquinone 8 + 0.00280616 2-Demethylmenaquinone 8 + 0.0250106 Core oligosaccharide lipid A + 0.0311453 Phosphatidylglycerol (dioctadecanoyl, n-C18:0) + 0.0311453 Phosphatidylethanolamine (dioctadecanoyl, n-C18:0) + 0.0250106 PGP + 0.0311453 Cardiolipin (tetraoctadecanoyl, n-C18:0) + proteinsynth + dnarep + rnatrans => 40 H+ + 40 ADP + 39.9972 Phosphate + Biomass: total + 0.484605 Diphosphate + 0.00280616 5,6-Dimethylbenzimidazole + 0.00280616 Cobinamide + 0.00280616 Apoprotein + 0.0250106 PGPm1